AGORA2 Escherichia coli KTE31: Purine catabolism
Organism: Escherichia coli KTE31
15 reactions and 16 genes.

1. 5aizc decarboxylase (5AIZCDC), EC 4.1.1.21
   5-amino-1-(5-phospho-D-ribosyl)imidazole-4-carboxylate + H+ → 5-amino-1-(5-phospho-D-ribosyl)imidazole + CO2  (cytosol)
   Genes: (WES_RS15145 and WES_RS15140) or WES_RS15145 or WES_RS15140
   MetaNetX MNXR81638

2. Adenosine Deaminase (ADA), EC 3.5.4.4
   Adenosine + H2O + H+ → Inosine + Ammonium  (cytosol)
   Genes: WES_RS11110
   Rhea 24411; KEGG R01560; MetaNetX MNXR95432

3. Purine-Nucleoside Phosphorylase (Inosine) (PUNP5), EC 2.4.2.1, 2.4.2.15
   Inosine + phosphate ⇌ Hypoxanthine + alpha-D-Ribose 1-phosphate  (cytosol)
   Genes: WES_RS17870 or WES_RS06360
   Rhea 27649; KEGG R01863; MetaNetX MNXR103347

4. Purine-Nucleoside Phosphorylase (Deoxyinosine) (PUNP6), EC 2.4.2.1, 2.4.2.4
   Deoxyinosine + phosphate ⇌ 2-Deoxy-D-ribose 1-phosphate + Hypoxanthine  (cytosol)
   Genes: WES_RS17870 or WES_RS06360
   Rhea 27753; KEGG R02748; MetaNetX MNXR103348

5. Purine-Nucleoside Phosphorylase (Deoxyadenosine) (PUNP2), EC 2.4.2.1
   2-deoxyadenosine + phosphate ⇌ 2-Deoxy-D-ribose 1-phosphate + Adenine  (cytosol)
   Genes: WES_RS17870 or WES_RS06360
   Rhea 27745; KEGG R02557; MetaNetX MNXR103344

6. Purine-Nucleoside Phosphorylase (Deoxyguanosine) (PUNP4), EC 2.4.2.1, 2.4.2.4
   Deoxyguanosine + phosphate ⇌ 2-Deoxy-D-ribose 1-phosphate + Guanine  (cytosol)
   Genes: WES_RS17870 or WES_RS06360
   Rhea 27741; KEGG R01969; MetaNetX MNXR103346

7. Guanine Deaminase (GUAD), EC 3.5.4.3
   Guanine + H2O + H+ → Ammonium + Xanthine  (cytosol)
   Genes: WES_RS04465
   Rhea 14668; KEGG R01676; MetaNetX MNXR100464

8. Xanthine phosphoribosyltransferase, reversible (XPPTr), EC 2.4.2.22, 2.4.2.8
   Diphosphate + Xanthosine 5-phosphate ⇌ 5-Phospho-alpha-D-ribose 1-diphosphate + Xanthine  (cytosol)
   Genes: WES_RS17225 or WES_RS16550
   MetaNetX MNXR70076

9. Xanthine:NAD+ Oxidoreductase (r0502), EC 1.17.1.4
   H2O + NAD+ + Xanthine → H+ + NADH + Urate  (cytosol)
   Genes: WES_RS04550 and WES_RS04545 and WES_RS04540
   MetaNetX MNXR5348

10. Purine-Nucleoside Phosphorylase (Guanosine) (PUNP3), EC 2.4.2.1, 2.4.2.15
   Guanosine + phosphate ⇌ Guanine + alpha-D-Ribose 1-phosphate  (cytosol)
   Genes: WES_RS17870 or WES_RS06360
   Rhea 13236; KEGG R02147; MetaNetX MNXR103345

11. adenosine hydrolase (ADNUC), EC 3.2.2.8
   Adenosine + H2O → Adenine + D-ribose  (cytosol)
   Genes: WES_RS07395 or WES_RS17675
   MetaNetX MNXR68287

12. allantoinase (ALLTN), EC 3.5.2.5
   Allantoin + H2O → allantoate + H+  (cytosol)
   Genes: WES_RS15195
   MetaNetX MNXR81659

13. 5-Nucleotidase (IMP) (NTD11), EC 3.1.3.5, 3.1.3.99
   H2O + IMP → Inosine + phosphate  (cytosol)
   Genes: WES_RS15385
   Rhea 27721; KEGG R01126; MetaNetX MNXR102030

14. ureidoglycolate dehydrogenase (URDGLYCD), EC 1.1.1.154
   NAD+ + (-)-Ureidoglycolate → H+ + NADH + Oxalureate  (cytosol)
   Genes: WES_RS15170
   MetaNetX MNXR5296

15. (S)-urdglyc[c]:nad[c]P+ oxidoreductase (URDGLYCR), EC 1.1.1.154
   NADP+ + (-)-Ureidoglycolate ⇌ H+ + NADPH + Oxalureate  (cytosol)
   Genes: WES_RS15170
   MetaNetX MNXR6856